One subsystem of zebraGEM2_model (sysbiolux/IDARE-QuickStart), a genome-scale metabolic model of an organism or community that the file does not name: 4 reactions and 3 genes.
The model file names no subsystems; reactions are grouped by the subsystem or pathway that their identifiers have in BiGG, VMH, KEGG or MetaCyc, so a group may be only a fragment of its pathway.

1. aminoacetone:oxygen oxidoreductase(deaminating) [mitochondrial outer membrane], EC 1.4.3.21, 1.4.3.4, 1.4.3.6
   Aminoacetone + H2O + O2 => Hydrogen peroxide + Methylglyoxal + Ammonia  (cytoplasm)
   Genes: mao

2. (R)-S-Lactoylglutathione methylglyoxal-lyase (isomerizing) [cytosol], EC 4.4.1.5
   Reduced glutathione + Methylglyoxal => (R)-S-Lactoylglutathione  (cytoplasm)
   Genes: glo1

3. (R)-S-Lactoylglutathione hydrolase [cytosol], EC 3.1.2.6
   H2O + (R)-S-Lactoylglutathione => Reduced glutathione + D-Lactate  (cytoplasm)
   Genes: hagh

4. methylglyoxal synthase [cytosol], EC 4.2.3.3
   Dihydroxyacetone phosphate => Phosphate + Methylglyoxal  (cytoplasm)

Genes: hagh, mao, glo1

Subsystem: Methylglyoxal Metabolism